Phosphatidylcholine Biosynthesis PC(18:1(9Z)/18:1(11Z)) (SMP0014425, PW015296)

Organism: Homo sapiens
Category: Metabolite Pathway / Metabolic

Description:
Phosphatidylcholines (PC) are a class of phospholipids that incorporate a phosphocholine headgroup into a diacylglycerol backbone. They are the most abundant phospholipid in eukaryotic cell membranes and has both structural and signalling roles. In eukaryotes, there exist two phosphatidylcholine biosynthesis pathways: the Kennedy pathway and the methylation pathway. The Kennedy pathway begins with the direct phosphorylation of free choline into phosphocholine followed by conversion into CDP-choline and subsequently phosphatidylcholine. It is the major synthesis route in animals. The methylation pathway involves the 3 successive methylations of phosphatidylethanolamine to form phosphatidylcholine. The first reaction of the Kennedy pathway involves the cytosol-localized enzyme choline/ethanolamine kinase catalyzing the conversion of choline into phosphocholine. Second, choline-phosphate cytidylyltransferase, localized to the endoplasmic reticulum membrane, catalyzes the conversion of phosphocholine to CDP-choline. Last, choline/ethanolaminephosphotransferase catalyzes phosphatidylcholine biosynthesis from CDP-choline. It requires either magnesium or manganese ions as cofactors. A parallel Kennedy pathway forms phosphatidylethanolamine from ethanolamine - the only difference being a different enzyme, ethanolamine-phosphate cytidylyltransferase, catalyzing the second step. Phosphatidylethanolamine is also synthesized from phosphatidylserine in the mitochondrial membrane by phosphatidylserine decarboxylase. Phosphatidylethanolamine funnels into the methylation pathway in which phosphatidylethanolamine N-methyltransferase (PEMT) then catalyzes three sequential N-methylation steps to convert phosphatidylethanolamine to phosphatidylcholine. PEMT uses S-adenosyl-L-methionine as a methyl donor.

Reactions:
1. Ethanolamine + Adenosine triphosphate => Adenosine diphosphate + Hydrogen Ion + O-Phosphoethanolamine; enzyme: Choline kinase alpha (CHKA); EC 2.7.1.82
2. Cytidine triphosphate + O-Phosphoethanolamine => CDP-Ethanolamine + Pyrophosphate; enzyme: Ethanolamine-phosphate cytidylyltransferase (PCYT2); EC 2.7.7.14
3. CDP-Ethanolamine + DG(18:1(9Z)/18:1(11Z)/0:0) => Cytidine monophosphate + PE(18:1(9Z)/18:1(11Z)); enzyme: Choline/ethanolaminephosphotransferase 1 (CEPT1)
4. PE(18:1(9Z)/18:1(11Z)) + S-Adenosylmethionine => S-Adenosylhomocysteine + PE-NMe(18:1(9Z)/18:1(11Z)); enzyme: Phosphatidylethanolamine N-methyltransferase (PEMT)
5. PE-NMe(18:1(9Z)/18:1(11Z)) + S-Adenosylmethionine => S-Adenosylhomocysteine + PE-NMe2(18:1(9Z)/18:1(11Z)); enzyme: Phosphatidylethanolamine N-methyltransferase (PEMT); EC 2.1.1.71
6. PE-NMe2(18:1(9Z)/18:1(11Z)) + S-Adenosylmethionine => S-Adenosylhomocysteine + PC(18:1(9Z)/18:1(11Z)); enzyme: Phosphatidylethanolamine N-methyltransferase (PEMT); EC 2.1.1.71
7. PS(18:1(9Z)/18:1(11Z)) => PE(18:1(9Z)/18:1(11Z)) + Carbon dioxide; enzyme: Phosphatidylserine decarboxylase proenzyme (PISD)
8. Choline + Adenosine triphosphate => Adenosine diphosphate + Phosphorylcholine; enzyme: Choline kinase alpha (CHKA)
9. Cytidine triphosphate + Phosphorylcholine => CDP-Choline + Pyrophosphate; enzyme: Choline-phosphate cytidylyltransferase A (PCYT1A); EC 2.7.7.15
10. DG(18:1(9Z)/18:1(11Z)/0:0) + CDP-Choline => Cytidine monophosphate + Hydrogen Ion + PC(18:1(9Z)/18:1(11Z)); enzyme: Choline/ethanolaminephosphotransferase 1 (CEPT1)

Proteins:
Phosphatidylethanolamine N-methyltransferase (PEMT, Q9UBM1); Phosphatidylserine decarboxylase proenzyme (PISD, Q9UG56); Ethanolamine-phosphate cytidylyltransferase (PCYT2, Q99447); Choline/ethanolaminephosphotransferase 1 (CEPT1, Q9Y6K0); Choline kinase alpha (CHKA, P35790); Choline-phosphate cytidylyltransferase A (PCYT1A, P49585)

Metabolites:
Adenosine diphosphate; Adenosine triphosphate; CDP-Choline; CDP-Ethanolamine; Carbon dioxide; Choline; Cytidine monophosphate; Cytidine triphosphate; DG(18:1(9Z)/18:1(11Z)/0:0); Ethanolamine; Hydrogen Ion; O-Phosphoethanolamine; PC(18:1(9Z)/18:1(11Z)); PE(18:1(9Z)/18:1(11Z)); PE-NMe(18:1(9Z)/18:1(11Z)); PE-NMe2(18:1(9Z)/18:1(11Z)); PS(18:1(9Z)/18:1(11Z)); Phosphorylcholine; Pyrophosphate; S-Adenosylhomocysteine; S-Adenosylmethionine

References:
PMID 19915674, PMID 22791820, PMID 10893425, PMID 24387990, PMID 24387991, PMID 7918629, PMID 9083101, PMID 14702039